Pentose phosphate pathway in Streptococcus pneumoniae JJA
Subsystem of AGORA2 Streptococcus pneumoniae JJA, a genome-scale metabolic model of Streptococcus pneumoniae JJA, version 2.01. It holds 18 reactions and 16 genes.

reaction | equation | compartment | EC | gene rule | PMID
2-dehydro-3-deoxy-D-gluconate-6-phosphate | 2-Dehydro-3-deoxy-D-gluconate 6-phosphate <=> Glyceraldehyde 3-phosphate + Pyruvate | cytosol | 4.1.2.14 | 488222.3.331_1.peg | -
2-Deoxy-D-ribose-5-phosphate acetaldehyde-lyase | 2-deoxy-D-ribose 5-phosphate(2-) <=> Acetaldehyde + Glyceraldehyde 3-phosphate | cytosol | 4.1.2.4 | SPJ_RS03885 | -
Transketolase | alpha-D-Ribose 5-phosphate + D-xylulose 5-phosphate(2-) <=> Glyceraldehyde 3-phosphate + Sedoheptulose 7-phosphate | cytosol | 2.2.1.1 | 488222.3.2081_42.peg or 488222.3.2182_43.peg or 488222.3.2183_44.peg | -
Transketolase | D-Erythrose 4-phosphate + D-xylulose 5-phosphate(2-) <=> D-Fructose 6-phosphate + Glyceraldehyde 3-phosphate | cytosol | 2.2.1.1 | 488222.3.2081_42.peg or 488222.3.2182_43.peg or 488222.3.2183_44.peg | -
ATPSedoheptulose 7-phosphate 1-phosphotransferase | ATP + Sedoheptulose 7-phosphate => ADP + proton + Sedoheptulose 1,7-bisphosphate | cytosol | 2.7.1.11 | SPJ_RS04175 | -
Sedoheptulose 1,7-bisphosphate D-glyceraldehyde-3-phosphate-lyase | Sedoheptulose 1,7-bisphosphate <=> Dihydroxyacetone phosphate + D-Erythrose 4-phosphate | cytosol | 4.1.2.13 | SPJ_RS02795 | -
beta-D-Glucose-6-phosphateNADP+ 1-oxoreductase | beta-D-glucose 6-phosphate + Nicotinamide adenine dinucleotide phosphate <=> 6-phospho-D-glucono-1,5-lactone + proton + Nicotinamide adenine dinucleotide phosphate - reduced | cytosol | 1.1.1.49 | 488222.3.1213_46.peg | -
6-Phosphogluconolactonase | 6-phospho-D-glucono-1,5-lactone + Water => 6-Phospho-D-gluconate + proton | cytosol | 3.1.1.31 | 488222.3.1474_32.peg | -
Phosphogluconate Dehydrogenase | 6-Phospho-D-gluconate + Nicotinamide adenine dinucleotide phosphate => Carbon dioxide + Nicotinamide adenine dinucleotide phosphate - reduced + D-ribulose 5-phosphate(2-) | cytosol | 1.1.1.351, 1.1.1.44 | 488222.3.382_18.peg | -
Ribulose 5-Phosphate 3-Epimerase | D-ribulose 5-phosphate(2-) <=> D-xylulose 5-phosphate(2-) | cytosol | 5.1.3.1 | SPJ_RS09800 | -
Ribose-5-Phosphate Isomerase | alpha-D-Ribose 5-phosphate <=> D-ribulose 5-phosphate(2-) | cytosol | 5.3.1.6 | 488222.3.812_39.peg | -
glucose 6-phosphate dehydrogenase | D-Glucose 6-phosphate + Nicotinamide adenine dinucleotide phosphate => 6-phospho-D-glucono-1,5-lactone + proton + Nicotinamide adenine dinucleotide phosphate - reduced | cytosol | - | 488222.3.1213_46.peg | -
Phosphopentomutase | alpha-D-Ribose 1-phosphate <=> alpha-D-Ribose 5-phosphate | cytosol | 5.4.2.-, 5.4.2.2, 5.4.2.7 | SPJ_RS03820 | -
Phosphoribosylpyrophosphate Synthetase | ATP + alpha-D-Ribose 5-phosphate <=> AMP + proton + 5-Phospho-alpha-D-ribose 1-diphosphate | cytosol | 2.7.6.1 | SPJ_RS05165 or SPJ_RS00235 | -
L-ribulokinase (L-ribulose) | ATP + L-Ribulose => ADP + proton + L-Ribulose 5-phosphate | cytosol | 2.7.1.16 | - | -
Xylitol Dehydrogenase (D-Xyulose-Forming) | Nicotinamide adenine dinucleotide + xylitol <=> proton + Nicotinamide adenine dinucleotide - reduced + D-xylulose | cytosol | 1.1.1.9 | SPJ_RS05885 | -
Xylulokinase | ATP + D-xylulose => ADP + proton + D-xylulose 5-phosphate(2-) | cytosol | 2.7.1.17 | - | -
2-Deoxy-D-Ribose 1-Phosphate 1, 5-Phosphomutase Ec:5.4.2.7 | 2-Deoxy-D-ribose 1-phosphate <=> 2-deoxy-D-ribose 5-phosphate(2-) | cytosol | 5.4.2.7 | SPJ_RS03820 | -

Genes: SPJ_RS03885, 488222.3.331_1.peg, SPJ_RS02795, 488222.3.1213_46.peg, 488222.3.382_18.peg, SPJ_RS04175, 488222.3.1474_32.peg, SPJ_RS03820, SPJ_RS05165, SPJ_RS00235, SPJ_RS09800, 488222.3.812_39.peg, 488222.3.2081_42.peg, 488222.3.2182_43.peg, 488222.3.2183_44.peg, SPJ_RS05885